Cysteine and methionine metabolism in Ligilactobacillus ruminis
Subsystem of Lactobacillus ruminis strain PEL66 (Tjmoutinho/Lactobacillus), a genome-scale metabolic model of Ligilactobacillus ruminis. It holds 12 reactions and 12 genes.
The model file names no subsystems; reactions are grouped by the subsystem or pathway that their identifiers have in BiGG, VMH, KEGG or MetaCyc, so a group may be only a fragment of its pathway.

1. Methylthioadenosine methylthioribohydrolase, EC 3.2.2.16, 3.2.2.9
   H2O + 5-Methylthioadenosine <-> Adenine + 5-Methylthio-D-ribose  (cytosol)
   Genes: 1623_._16_._peg_._746 and 1623_._16_._peg_._746

2. S-Adenosyl-L-homocysteine homocysteinylribohydrolase, EC 3.2.2.9
   H2O + S-Adenosyl-homocysteine <-> Adenine + S-Ribosylhomocysteine  (cytosol)
   Genes: 1623_._16_._peg_._746 and 1623_._16_._peg_._746

3. O3-acetyl-L-serine:hydrogen-sulfide 2-amino-2-carboxyethyltransferase, EC 2.5.1.47, 2.5.1.65
   H2S + O-Acetyl-L-serine -> Acetate + L-Cysteine  (cytosol)
   Genes: 1623_._16_._peg_._432

4. Acetyl-CoA:L-homoserine O-acetyltransferase, EC 2.3.1.31
   Acetyl-CoA + L-Homoserine -> CoA + O-Acetyl-L-homoserine  (cytosol)
   Genes: 1623_._16_._peg_._1697

5. O-acetyl-L-homoserine acetate-lyase (L-homocysteine forming)
   H2S2O3 + O-Acetyl-L-homoserine + trdrd -> Acetate + H+ + Sulfite + Homocysteine + trdox  (cytosol)
   Genes: 1623_._16_._peg_._1071

6. S-Adenosyl-L-homocysteine hydrolase, EC 3.3.1.1
   H2O + S-Adenosyl-homocysteine <-> Homocysteine + Adenosine  (cytosol)
   Genes: 1623_._16_._peg_._86 or 1623_._16_._peg_._924

7. O-acetyl-L-homoserine:hydrogen sulfide S-(3-amino-3-carboxypropyl)transferase, EC 2.5.1.49, 4.2.99.10
   H2S + O-Acetyl-L-homoserine -> Acetate + Homocysteine  (cytosol)
   Genes: 1623_._16_._peg_._1071

8. 3-Mercaptolactate:NAD+ oxidoreductase, EC 1.1.1.27
   NAD + 3-Mercaptolactate <-> NADH + H+ + Mercaptopyruvate  (cytosol)
   Genes: 1623_._16_._peg_._1106 or 1623_._16_._peg_._271

9. 2-keto-4-methylthiobutyrate transamination, EC 2.6.1.5, 2.6.1.57
   L-Glutamate + 4-methylthio 2-oxobutyrate <-> 2-Oxoglutarate + L-Methionine  (cytosol)
   Genes: 1623_._16_._peg_._1794

10. ATP:L-methionine S-adenosyltransferase, EC 2.5.1.6
   H2O + ATP + L-Methionine -> Phosphate + PPi + S-Adenosyl-L-methionine + H+  (cytosol)
   Genes: 1623_._16_._peg_._1900

11. Succinyl-CoA:L-homoserine O-succinyltransferase, EC 2.3.1.46
   Succinyl-CoA + L-Homoserine -> CoA + O-Succinyl-L-homoserine  (cytosol)
   Genes: 1623_._16_._peg_._431 or 1623_._16_._peg_._594

12. O4-succinyl-L-homoserine:hydrogen sulfide S-(3-amino-3-carboxypropyl)transferase, EC 2.5.1.-, 2.5.1.48
   H2S + O-Succinyl-L-homoserine -> Succinate + Homocysteine  (cytosol)
   Genes: 1623_._16_._peg_._1071

Genes: 1623_._16_._peg_._746, 1623_._16_._peg_._432, 1623_._16_._peg_._1071, 1623_._16_._peg_._1900, 1623_._16_._peg_._1697, 1623_._16_._peg_._1106, 1623_._16_._peg_._271, 1623_._16_._peg_._1794, 1623_._16_._peg_._86, 1623_._16_._peg_._924, 1623_._16_._peg_._431, 1623_._16_._peg_._594